One subsystem of HeriocheirGB1 (maureencarey/paradigm), a genome-scale metabolic model of an organism or community that the file does not name: 21 reactions and 12 genes.
The model file names no subsystems; reactions are grouped by the subsystem or pathway that their identifiers have in BiGG, VMH, KEGG or MetaCyc, so a group may be only a fragment of its pathway.

1. Glutamyl-tRNA synthetase, EC 6.1.1.24, 6.1.1.17
   ATP + L-Glutamate + TRNA (Glu) -> AMP + L-Glutamyl-tRNA(Glu) + Diphosphate  (cytosol)
   Genes: HERIO_2691-t39_1-p1

2. Molybdopterin synthase sulfurylase
   ATP + H+ + MoaD Protein with carboxylate -> MoaD Protein with bound AMP + Diphosphate  (cytosol)
   Genes: HERIO_2416-t39_1-p1 or HERIO_721-t39_1-p1

3. MoaD sulfuration (nadh, assumed)
   IscS with bound sulfur + MoaD Protein with bound AMP + Nicotinamide adenine dinucleotide - reduced -> AMP + IscS sulfur acceptor protein + MoaD Protein with thiocarboxylate + Nicotinamide adenine dinucleotide  (cytosol)
   Genes: HERIO_1300-t39_1-p1

4. ISC Cysteine desulfuration
   L-Cysteine + IscS sulfur acceptor protein -> L-Alanine + IscS with bound sulfur  (cytosol)
   Genes: HERIO_1300-t39_1-p1

5. 8-amino-7-oxononanoate synthase, EC 2.3.1.47
   L-Alanine + H+ + Pimeloyl-CoA -> 8-Amino-7-oxononanoate + CO2 + Coenzyme A  (cytosol)
   Genes: HERIO_2362-t39_1-p1 or HERIO_760-t39_1-p1

6. ISC [2Fe-2S] Synthesis
   Flavin adenine dinucleotide reduced + 2 Fe2+ + 2 IscS with bound sulfur + IscU scaffold protein -> Flavin adenine dinucleotide oxidized + 6 H+ + 2 IscS sulfur acceptor protein + IscU with bound [2Fe-2S] cluster  (cytosol)
   Genes: (HERIO_1300-t39_1-p1 and HERIO_730-t39_1-p1) or HERIO_1300-t39_1-p1 or HERIO_730-t39_1-p1

7. ISC [2Fe-2S] Synthesis II
   Flavin adenine dinucleotide reduced + 2 Fe2+ + 2 IscS with bound sulfur + IscU with bound [2Fe-2S] cluster -> Flavin adenine dinucleotide oxidized + 6 H+ + 2 IscS sulfur acceptor protein + IscU with two bound [2Fe-2S] clusters  (cytosol)
   Genes: (HERIO_1300-t39_1-p1 and HERIO_730-t39_1-p1) or HERIO_1300-t39_1-p1 or HERIO_730-t39_1-p1

8. ISC [4Fe-4S] Reduction
   Flavin adenine dinucleotide reduced + 2 H+ + IscU with two bound [2Fe-2S] clusters -> Flavin adenine dinucleotide oxidized + IscU with bound [4Fe-4S] cluster  (cytosol)
   Genes: HERIO_730-t39_1-p1

9. ISC [4Fe-4S] Transfer
   4 H+ + IscU with bound [4Fe-4S] cluster -> [4Fe-4S] iron-sulfur cluster + IscU scaffold protein  (cytosol)
   Genes: HERIO_730-t39_1-p1

10. ISC [2Fe-2S] regeneration
   [2Fe-1S] desulfurated iron-sulfur cluster + IscS with bound sulfur + IscU scaffold protein -> 4 H+ + IscS sulfur acceptor protein + IscU with bound [2Fe-2S] cluster  (cytosol)
   Genes: (HERIO_1300-t39_1-p1 and HERIO_730-t39_1-p1) or HERIO_1300-t39_1-p1 or HERIO_730-t39_1-p1

11. ISC [2Fe-2S] Transfer
   4 H+ + IscU with bound [2Fe-2S] cluster -> [2Fe-2S] iron-sulfur cluster + IscU scaffold protein  (cytosol)
   Genes: HERIO_730-t39_1-p1

12. Thiazole phosphate synthesis
   ATP + Dehydroglycine + 1-deoxy-D-xylulose 5-phosphate + H+ + IscS with bound sulfur + Nicotinamide adenine dinucleotide phosphate - reduced -> 4-Methyl-5-(2-phosphoethyl)-thiazole + AMP + CO2 + 2 H2O + IscS sulfur acceptor protein + Nicotinamide adenine dinucleotide phosphate + Diphosphate  (cytosol)
   Genes: HERIO_1113-t39_1-p1 or HERIO_1300-t39_1-p1

13. Thiazole phosphate synthesis
   ATP + L-Cysteine + 1-deoxy-D-xylulose 5-phosphate + L-Tyrosine -> 4-Hydroxy-benzyl alcohol + 4-Methyl-5-(2-phosphoethyl)-thiazole + L-Alanine + AMP + CO2 + H2O + H+ + Diphosphate  (cytosol)
   Genes: (HERIO_1113-t39_1-p1 and HERIO_1300-t39_1-p1) or HERIO_1300-t39_1-p1 or HERIO_2416-t39_1-p1

14. 3-Oxo-glutaryl-[ACP] methyl ester reductase
   H+ + Nicotinamide adenine dinucleotide phosphate - reduced + 3-Oxo-glutaryl-[acyl-carrier protein] methyl ester -> 3-Hydroxyglutaryl-[acyl-carrier protein] methyl ester + Nicotinamide adenine dinucleotide phosphate  (cytosol)
   Genes: HERIO_33-t39_1-p1

15. 3-Oxo-pimeloyl-[ACP] methyl ester reductase
   H+ + Nicotinamide adenine dinucleotide phosphate - reduced + 3-Oxo-pimeloyl-[acyl-carrier protein] methyl ester -> 3-Hydroxypimeloyl-[acyl-carrier protein] methyl ester + Nicotinamide adenine dinucleotide phosphate  (cytosol)
   Genes: HERIO_33-t39_1-p1

16. Dihydrofolate reductase, EC 1.5.1.3
   7,8-Dihydrofolate + H+ + Nicotinamide adenine dinucleotide phosphate - reduced -> Nicotinamide adenine dinucleotide phosphate + 5,6,7,8-Tetrahydrofolate  (cytosol)
   Genes: HERIO_2432-t39_1-p1

17. Geranyltranstransferase, EC 2.5.1.10
   Geranyl diphosphate + Isopentenyl diphosphate -> Farnesyl diphosphate + Diphosphate  (cytosol)
   Genes: HERIO_1115-t39_1-p1

18. Undecaprenyl diphosphate synthase, EC 2.5.1.31
   Farnesyl diphosphate + 8 Isopentenyl diphosphate -> 8 Diphosphate + Undecaprenyl diphosphate  (cytosol)
   Genes: HERIO_1115-t39_1-p1

19. Dihydroneopterin triphosphate pyrophosphatase, EC 3.6.1.67
   2-Amino-4-hydroxy-6-(erythro-1,2,3-trihydroxypropyl)dihydropteridine triphosphate + H2O -> Dihydroneopterin monophosphate + H+ + Diphosphate  (cytosol)
   Genes: HERIO_1438-t39_1-p1

20. Dihydroneopterin monophosphate dephosphorylase, EC 3.6.1.-
   Dihydroneopterin monophosphate + H2O -> Dihydroneopterin + Phosphate  (cytosol)
   Genes: HERIO_1438-t39_1-p1

21. Glutathione oxidoreductase, EC 1.8.1.7
   Oxidized glutathione + H+ + Nicotinamide adenine dinucleotide phosphate - reduced <-> 2 Reduced glutathione + Nicotinamide adenine dinucleotide phosphate  (cytosol)

Subsystem: Cofactor and Prosthetic Group Biosynthesis